One subsystem of AGORA2 Acinetobacter calcoaceticus TG19588, a genome-scale metabolic model of Acinetobacter calcoaceticus TG19588, version 2.01: 26 reactions and 39 genes.

- Acetyl-CoA + L-homoserine <-> O-Acetyl-L-homoserine + Coenzyme A in the cytosol. homoserine O-trans-acetylase (EC 2.3.1.31), encoded by 1221294.3.2586.peg.
- O-Acetyl-L-homoserine + Hydrogen sulfide -> Acetate + proton + L-homocysteine in the cytosol. O-acetylhomoserine (thiol)-lyase (EC 2.5.1.49), encoded by 1221294.3.2936.peg or 1221294.3.393.peg.
- O-Acetyl-L-homoserine + Reduced thioredoxin + thiosulfate(2-) <-> Acetate + proton + L-homocysteine + Sulfite + Oxidized thioredoxin in the cytosol. O-Acetyl-L-homoserine acetate-lyase (EC 2.5.1.49), encoded by B790_RS0102000 or B790_RS0114930.
- O-Acetyl-L-serine + Reduced thioredoxin + thiosulfate(2-) <-> Acetate + L-cysteine + proton + Sulfite + Oxidized thioredoxin in the cytosol. cysteine synthase (Thiosulfate) (EC 2.5.1.47), encoded by B790_RS0108165 or B790_RS0108850.
- L-cysteine + Water -> Hydrogen sulfide + Ammonium + Pyruvate in the cytosol. Cysteine Desulfhydrase (EC 4.4.1.1), encoded by DY143_RS16660 or B790_RS0114215.
- O-Acetyl-L-serine + Hydrogen sulfide -> Acetate + L-cysteine + proton in the cytosol. cysteine synthase (EC 2.5.1.47), encoded by 1221294.3.1609_5.peg or 1221294.3.1743_5.peg or 1221294.3.2683_7.peg.
- Hydrogen sulfide + O-Succinyl-L-homoserine -> proton + L-homocysteine + Succinate in the cytosol. O-succinylhomoserine lyase (H2S), irreversible (EC 4.2.99.9), encoded by WP_026070274.1 or B790_RS0114930 or B790_RS0102000.
- S-Adenosyl-L-homocysteine + Water <-> Adenosine + L-homocysteine in the cytosol. Adenosylhomocysteinase (EC 3.3.1.1), encoded by (ahcY or B790_RS0110665) or (B790_RS0108725 or B790_RS0115440 or WP_005047161.1).
- L-homocysteine + L-serine -> L-cystathionine + Water in the cytosol. Cystathionine Beta-Synthase (EC 4.2.1.22), encoded by 1221294.3.1609_5.peg or 1221294.3.1743_5.peg or 1221294.3.2683_7.peg.
- L-cystathionine + Water -> L-homocysteine + Ammonium + Pyruvate in the cytosol. cystathionine b-lyase (EC 4.4.1.8), encoded by 1221294.3.2796_18.peg.
- S-Adenosyl-L-methionine + L-homocysteine -> S-Adenosyl-L-homocysteine + proton + L-methionine in the cytosol. homocysteine S-methyltransferase (EC 2.1.1.10), encoded by 1221294.3.1200.peg.
- 5 Methyltetrahydropteroyltri L glutamate + S-Adenosyl-L-homocysteine + proton <-> S-Adenosyl-L-methionine + Tetrahydropteroyltri L glutamate in the cytosol. Methyltransferase (EC 2.1.1.-), encoded by B790_RS0106970.
- 3 S-Adenosyl-L-methionine <-> 3 5-Methylthioadenosine + 4 proton + Nicotianamine in the cytosol. S-adenosyl-L-methionine:S-adenosyl-L-methionine 3-amino-3-carboxypropyltransferase, encoded by B790_RS0108165 or B790_RS0108850.
- S-Adenosyl-L-homocysteine + Water <-> Adenine + S-Ribosyl-L-homocysteine in the cytosol. S-adenosylhomocysteine nucleosidase reversible (EC 3.2.2.9), encoded by (B790_RS0118515 or B790_RS0107445) and (B790_RS0118515 or B790_RS0107445).
- ATP + Water + L-methionine -> S-Adenosyl-L-methionine + hydrogenphosphate + Diphosphate in the cytosol. Methionine Adenosyltransferase (EC 2.5.1.6), encoded by B790_RS0102650.
- L-Methionine Sulfoxide + Reduced thioredoxin <-> Water + L-methionine + Oxidized thioredoxin in the cytosol. L-methionine-S-oxide reductase, reversible (EC 1.8.4.13, 1.8.4.14), encoded by B790_RS0113055.
- L-homocysteine + S-Methyl-L-methionine -> proton + 2 L-methionine in the cytosol. Homocysteine Methyltransferase (EC 2.1.1.10), encoded by B790_RS0106030 or DY143_RS02750.
- 5-Methyltetrahydrofolate + L-homocysteine -> proton + L-methionine + 5,6,7,8-Tetrahydrofolate in the cytosol. Methionine Synthase (EC 2.1.1.13), encoded by 1221294.3.1147.peg.
- 5 Methyltetrahydropteroyltri L glutamate + L-homocysteine -> L-methionine + Tetrahydropteroyltri L glutamate in the cytosol. 5 methyltetrahydropteroyltriglutamate homocysteine S methyltransferase (EC 2.1.1.14), encoded by 1221294.3.1384_18.peg.
- 3-Sulfolactate <-> proton + Pyruvate + Sulfite in the cytosol. 3-sulfolactate bisulfite-lyase, encoded by gloA or B790_RS0110935.
- 3-mercaptopyruvate + Sulfite -> Pyruvate + thiosulfate(2-) in the cytosol. 3-Mercaptopyruvate:Cyanide Sulfurtransferase (EC 2.8.1.2), encoded by B790_RS0102700.
- 3-Mercaptolactate + Nicotinamide adenine dinucleotide <-> proton + 3-mercaptopyruvate + Nicotinamide adenine dinucleotide - reduced in the cytosol. 3-Mercaptolactate:NAD+ Oxidoreductase (EC 1.1.1.27), encoded by B790_RS0118255.
- hydrogen cyanide + 3-mercaptopyruvate -> proton + Pyruvate + thiocyanate in the cytosol. 3-Mercaptopyruvate Sulfurtransferase (EC 2.8.1.2), encoded by B790_RS0102700.
- Phosphoadenosine phosphosulfate + Reduced thioredoxin -> 2 proton + adenosine 3,5-bismonophosphate(4-) + Sulfite + Oxidized thioredoxin in the cytosol. RE3009C, encoded by B790_RS0117295 and B790_RS0117295.
- Acetyl-CoA + L-serine -> O-Acetyl-L-serine + Coenzyme A in the cytosol. Serine acetyltransferase (EC 2.3.1.30), encoded by 1221294.3.3593_2.peg or 1221294.3.3600_1.peg or 1221294.3.585_1.peg or 1221294.3.639_1.peg.
- L-serine -> Ammonium + Pyruvate in the cytosol. L-Serine Ammonia-Lyase Ec:4.3.1.17, encoded by B790_RS0103620 and B790_RS0103620.

Genes: B790_RS0106970, ahcY, B790_RS0110665, B790_RS0108725, B790_RS0115440, WP_005047161.1, B790_RS0118515, B790_RS0107445, 1221294.3.2936.peg, 1221294.3.393.peg, B790_RS0102000, B790_RS0114930, B790_RS0108165, B790_RS0108850, DY143_RS16660, B790_RS0114215, 1221294.3.1609_5.peg, 1221294.3.1743_5.peg, 1221294.3.2683_7.peg, 1221294.3.2796_18.peg, 1221294.3.1200.peg, B790_RS0106030, DY143_RS02750, B790_RS0102700, 1221294.3.2586.peg, B790_RS0118255, B790_RS0102650, 1221294.3.1147.peg, B790_RS0113055, 1221294.3.1384_18.peg, B790_RS0117295, 1221294.3.3593_2.peg, 1221294.3.3600_1.peg, 1221294.3.585_1.peg, 1221294.3.639_1.peg, WP_026070274.1, gloA, B790_RS0110935, B790_RS0103620

Subsystem: Methionine and cysteine metabolism